Metabolite Repair in an organism or community that the file does not name
Subsystem of SRR9274745.asm1 (Gibbons-Lab/2021_microbiome_course_data), a genome-scale metabolic model of an organism or community that the file does not name. It holds 8 reactions and 1 gene.
The model file names no subsystems; reactions are grouped by the subsystem or pathway that their identifiers have in BiGG, VMH, KEGG or MetaCyc, so a group may be only a fragment of its pathway.

1. NADH hydratase (NADHHR)
   H2O + NADH -> (R)-NADHX  (cytosol)
   Genes: k141_41_56 (can also be spontaneous)

2. NADHX epimerase (NADHXE)
   Adenosine 5'-(3-{5-[(2S)-5-carbamoyl-2-hydroxy-3,4-dihydropyridin-1-yl]-5-deoxy-?-D-ribofuranosyl} dihydrogen diphosphate) <-> (R)-NADHX  (cytosol)

3. NADH hydratase (NADHHS)
   H2O + NADH -> Adenosine 5'-(3-{5-[(2S)-5-carbamoyl-2-hydroxy-3,4-dihydropyridin-1-yl]-5-deoxy-?-D-ribofuranosyl} dihydrogen diphosphate)  (cytosol)
   Genes: k141_41_56 (can also be spontaneous)

4. NADHX dehydratase (NADHXD)
   ADP + Adenosine 5'-(3-{5-[(2S)-5-carbamoyl-2-hydroxy-3,4-dihydropyridin-1-yl]-5-deoxy-?-D-ribofuranosyl} dihydrogen diphosphate) -> AMP + H+ + NADH + Phosphate  (cytosol)

5. NADPH hydratase (NADPHHR)
   H2O + NADPH -> (R)-NADPHX  (cytosol)
   Genes: k141_41_56 (can also be spontaneous)

6. NADPHX epimerase (NADPHXE)
   (R)-NADPHX <-> (S)-NADPHX  (cytosol)

7. NADPHX dehydratase (NADPHXD)
   ADP + (S)-NADPHX -> AMP + H+ + NADPH + Phosphate  (cytosol)

8. NADPH hydratase (NADPHHS)
   H2O + NADPH -> (S)-NADPHX  (cytosol)
   Genes: k141_41_56 (can also be spontaneous)